One subsystem of Gut microbiome atlas model msp_1789, a genome-scale metabolic model of Alloprevotella tannerae (metagenomic species pangenome msp_1789): 4 reactions.
The model file names no subsystems; reactions are grouped by the subsystem or pathway that their identifiers have in BiGG, VMH, KEGG or MetaCyc, so a group may be only a fragment of its pathway.

reaction | equation | compartment | EC | gene rule | PMID
2-Amino-4-hydroxy-6-hydroxymethyl-7,8-dihydropteridine:4- | ABEE + 6-hydroxymethyl dihydropterin => H2O + Dihydropteroate | cytosol | 2.5.1.15 | - | -
2-Amino-4-hydroxy-6-hydroxymethyl-7,8-dihydropteridine- | ABEE + 2-Amino-4-hydroxy-6-hydroxymethyl-7-8-dihydropteridinediphosphate => PPi + Dihydropteroate | cytosol | 2.5.1.15 | - | -
2-Amino-4-hydroxy-6-(erythro-1,2,3-trihydroxypropyl) | 7,8-Dihydroneopterin 3'-triphosphate <=> H+ + Triphosphate + 6-Pyruvoyltetrahydropterin | cytosol | 4.2.3.12 | - | -
2-Amino-4-hydroxy-6-(erythro-1,2,3-trihydroxypropyl) | 3 H2O + 7,8-Dihydroneopterin 3'-triphosphate => 3 Phosphate + 3 H+ + Dihydroneopterin | cytosol | 3.1.3.1 | - | -

Subsystem: Folate biosynthesis